87541.3 (emmamglass/bacterialvaginosis_interactions): Methane metabolism
Organism: Aerococcus christensenii
8 reactions and 9 genes.
The model file names no subsystems; reactions are grouped by the subsystem or pathway that their identifiers have in BiGG, VMH, KEGG or MetaCyc, so a group may be only a fragment of its pathway.
Gene identifiers with a prefix, such as acg:AWM71_02725, appear to be sequence matches in KEGG and can belong to other species.

1. Fructose-Bisphosphate Aldolase, Putative (rxn31335_c), EC 4.1.2.13
   Glycerone-phosphate + Glyceraldehyde3-phosphate <=> D-fructose-1,6-bisphosphate  (cytosol)
   Genes: acg:AWM71_02725 or acg:AWM71_02245

2. Phosphofructokinase (rxn34257_c), EC 2.7.1.11
   ATP + D-fructose-6-phosphate <=> ADP + H+ + D-fructose-1,6-bisphosphate  (cytosol)
   Genes: acg:AWM71_05420

3. Fructose-1,6-Bisphosphatase, Putative / D-Fructose-1,6-Bisphosphate 1-Phosphohydrolase, Putative / Fbpase, Putative (rxn31218_c), EC 3.1.3.11
   H2O + D-fructose-1,6-bisphosphate <=> Phosphate + D-fructose-6-phosphate  (cytosol)
   Genes: acg:AWM71_03625

4. D-Arabino-Hex-3-Ulose-6-Phosphate Isomerase (rxn03644_c), EC 5.3.1.27
   D-arabino-6-Phospho-hex-3-ulose <=> D-fructose-6-phosphate  (cytosol)
   Genes: csr:Cspa_c49600

5. rxn07849 (rxn07849_c), EC 1.2.99.5
   Formylmethanofuran + H2O <=> Methanofuran + Formate  (cytosol)
   Genes: dth:DICTH_1969

6. 5,10-methylenetetrahydromethanopterin:glycine hydroxymethyltransferase (rxn15964_c), EC 2.1.2.-, 2.1.2.1
   H4MPT + L-Serine <=> 5,10-Methylenetetrahydromethanopterin + H2O + Glycine  (cytosol)
   Genes: acg:AWM71_07600

7. (2S)-Lactyl-2-Diphospho-5'-Guanosine:7,8-Didemethyl-8-Hydroxy-5-Deazariboflavin Lactylphosphotransferase (rxn16235_c), EC 2.7.8.28
   7,8-didemethyl-8-hydroxy-5-deazariboflavin + lactyl-(2)-diphospho-(5')-guanosine => 10-[(2S,3S,4R)-5-{[(1S)-1-carboxylatoethyl phosphonato]oxy}-2,3,4-trihydroxypentyl]-8-hydroxy- 2,4-dioxo-2H,3H,4H,10H-pyrimido[4,5-b]quinolin-3-ide + H+ + GMP  (cytosol)
   Genes: gah:GAH_01892

8. dimethylamine:5-hydroxybenzimidazolylcobamide Co-methyltransferase (rxn16845_c), EC 2.1.1.249
   (CH3)2NH + CoM <=> Methanamine + Methyl CoM  (cytosol)
   Genes: asan:AWM72_06460

Genes: acg:AWM71_02725, acg:AWM71_02245, dth:DICTH_1969, acg:AWM71_07600, gah:GAH_01892, acg:AWM71_05420, csr:Cspa_c49600, acg:AWM71_03625, asan:AWM72_06460